iEcan (maureencarey/paradigm): Reactions with no subsystem
Organism: an organism or community that the file does not name
16 reactions.

reaction | equation | compartment | EC | gene rule | PMID
protein aggregate reaction for biomass | 0.1364 L-Alanyl-tRNA(Ala) + 0.1349 L-Arginyl-tRNA(Arg) + 0.6245 L-Asparaginyl-tRNA(Asn) + 0.2994 L-Aspartyl-tRNA(Asp) + 0.0674 L-Cysteinyl-tRNA(Cys) + 0.1 N Formylmethionyl tRNA + 0.1353 L-Glutaminyl-tRNA(Gln) + 0.3505 L-Glutamyl-tRNA(Glu) + 0.1827 Glycyl-tRNA(Gly) + 0.1063 L-Histidyl-tRNA(His) + 0.3566 L-Isoleucyl-tRNA(Ile) + 0.3405 L-Leucyl-tRNA(Leu) + 0.5124 L-Lysine-tRNA (Lys) + 0.1019 L-Methionyl-tRNA (Met) + 0.1823 L-Phenylalanyl-tRNA(Phe) + 0.1085 L-Prolyl-tRNA(Pro) + 0.3055 L-Seryl-tRNA(Ser) + 0.2045 L-Threonyl-tRNA(Thr) + 0.02095 L-Tryptophanyl-tRNA(Trp) + 0.1379 L-Tyrosyl-tRNA(Tyr) + 0.203 L-Valyl-tRNA(Val) => protein | cytoplasm | - | - | -
dgl_prod7 | 1,2-Diacyl-sn-glycerol (dioctadecanoyl, n-C18:0) => diacyl - phosphatidylglycerol (total) | cytoplasm | - | - | -
lipid aggregate reaction for biomass | diacyl - phosphatidylglycerol (total) => lipid | cytoplasm | - | - | -
dgl_prod1 | diacylglycerols (total) => diacyl - phosphatidylglycerol (total) | cytoplasm | - | - | -
dgl_prod4 | 1 2 Diacyl sn glycerol ditetradec 7 enoyl n C141 => diacyl - phosphatidylglycerol (total) | cytoplasm | - | - | -
dgl_prod6 | 1,2-Diacyl-sn-glycerol (dihexadec-9-enoyl, n-C16:1) => diacyl - phosphatidylglycerol (total) | cytoplasm | - | - | -
dgl_prod5 | 1,2-Diacyl-sn-glycerol (dihexadecanoyl, n-C16:0) => diacyl - phosphatidylglycerol (total) | cytoplasm | - | - | -
dgl_prod2 | 1 2 Diacyl sn glycerol didodecanoyl n C120 => diacyl - phosphatidylglycerol (total) | cytoplasm | - | - | -
dgl_prod8 | 1,2-Diacyl-sn-glycerol (dioctadec-11-enoyl, n-C18:1) => diacyl - phosphatidylglycerol (total) | cytoplasm | - | - | -
dgl_prod3 | 1 2 Diacyl sn glycerol ditetradecanoyl n C140 => diacyl - phosphatidylglycerol (total) | cytoplasm | - | - | -
Cysteine lyase (nadph) | L-Cysteine + H+ + NADPH => L-Alanine + Hydrogen sulfide + NADP+ | cytoplasm | - | - | -
generic_biomass | 0.1364 L-Alanine + 0.1349 L-Arginine + 0.6245 L-Asparagine + 0.2994 L-Aspartate + 60.01 ATP + 0.0674 L-Cysteine + 0.1353 L-Glutamine + 0.3505 L-Glutamate + 0.1827 Glycine + 0.1063 L-Histidine + 0.3566 L-Isoleucine + 0.3405 L-Leucine + 0.5124 L-Lysine + 0.1019 L-Methionine + 0.1823 L-Phenylalanine + 0.1085 L-Proline + 0.3055 L-Serine + 0.2045 L-Threonine + 0.02095 L-Tryptophan + 0.1379 L-Tyrosine + 0.203 L-Valine => 59.81 ADP + biomass + 59.81 H+ + 59.806 Phosphate | cytoplasm | - | - | -
2.4.1.141 | N-Acetyl-D-glucosaminyldiphosphodolichol, human liver homolog + UDP-N-acetyl-D-glucosamine <=> alpha-D-Glucosyl)3-(alpha-D-mannosyl)8-beta-D-mannosyl-diacetylchitobiosyldiphosphodolichol + UDP | cytoplasm | 2.4.1.141 | - | -
DOLPMT3 | 0.1 Dolichyl phosphate D-mannose, human liver homolog + 0.1 alpha-D-Mannosyl)6-beta-D-mannosyl-diacetylchitobiosyldiphosphodolichol => 0.1 Dolichol phosphate C15H27O4P + H+ + 0.1 alpha-D-Mannosyl)7-beta-D-mannosyl-diacetylchitobiosyldiphosphodolichol | cytoplasm | 2.4.1.130 | - | -
DOLPMT4 | 0.1 Dolichyl phosphate D-mannose, human liver homolog + 0.1 alpha-D-Mannosyl)7-beta-D-mannosyl-diacetylchitobiosyldiphosphodolichol => 0.1 Dolichol phosphate C15H27O4P + H+ + 0.1 m8mpdol_L | cytoplasm | 2.4.1.130 | - | -
PRPPP | H2O + 5-Phospho-alpha-D-ribose 1-diphosphate => H+ + Phosphate + D-Ribose 1,5-bisphosphate | cytoplasm | 3.6.1 | - | -